Squalene and cholesterol synthesis in Listeria monocytogenes serotype 7
Subsystem of Listeria_monocytogenes_serotype_7_SLCC_2482 (opencobra/cobratoolbox), a genome-scale metabolic model of Listeria monocytogenes serotype 7. It holds 5 reactions and 5 genes.

reaction | equation | compartment | EC | gene rule | PMID
HMGCOAS: Hydroxymethylglutaryl CoA synthase | proton + Coenzyme A + Hydroxymethylglutaryl-CoA ⇌ Water + Acetyl-CoA + Acetoacetyl-CoA | cytosol | 2.3.3.10 | 863767.5.peg.1473 | -
MEVK1c: mevalonate kinase (atp) cytosol | ATP + (R)-mevalonate → proton + ADP + (R)-5-phosphonatomevalonate(3-) | cytosol | - | 863767.5.peg.11 | -
PMEVKc: phosphomevalonate kinase, cytosol | ATP + (R)-5-phosphonatomevalonate(3-) → ADP + (R)-5-Diphosphomevalonate | cytosol | - | 863767.5.peg.13 | -
DPMVDc: diphosphomevalonate decarboxylase, cytosol | ATP + (R)-5-Diphosphomevalonate → carbon dioxide + hydrogenphosphate + ADP + Isopentenyl diphosphate | cytosol | - | 863767.5.peg.12 | -
IPDDI: isopentenyl-diphosphate D-isomerase | Isopentenyl diphosphate ⇌ Dimethylallyl diphosphate | cytosol | 5.3.3.2 | 863767.5.peg.1440 | -

Genes: 863767.5.peg.12, 863767.5.peg.1473, 863767.5.peg.1440, 863767.5.peg.11, 863767.5.peg.13